KBase model GCF_000007265.1: Phenylalanine metabolism
Organism: Streptococcus agalactiae 2603V/R
3 reactions and 3 genes.
The model file names no subsystems; reactions are grouped by the subsystem or pathway that their identifiers have in BiGG, VMH, KEGG or MetaCyc, so a group may be only a fragment of its pathway.

- NAD + CoA + Acetaldehyde ⇌ NADH + Acetyl-CoA + H+ in the cytosol. acetaldehyde:NAD+ oxidoreductase (CoA-acetylating) (EC 1.2.1.10), encoded by SAG0053.
- NAD + 4 H+ + (3S)-3-Hydroxyadipyl-CoA ⇌ NADH + 3-Oxoadipyl-CoA in the cytosol. (S)-3-hydroxyacyl-CoA:NAD+ oxidoreductase (EC 1.1.1.157, 1.1.1.35), encoded by SAG1673.
- 2-Oxoglutarate + L-Phenylalanine ⇌ L-Glutamate + Phenylpyruvate in the cytosol. L-Phenylalanine:2-oxoglutarate aminotransferase (EC 2.6.1.1, 2.6.1.5, 2.6.1.57), encoded by SAG0019.

Genes: SAG0053, SAG1673, SAG0019